Arginine and proline metabolism - Campylobacter lari NCTC 11845
KEGG pathway cln00330
Organism: Campylobacter lari NCTC 11845 (Prokaryotes > Bacteria > Campylobacterota > Campylobacter)
The steps and any description are KEGG's general ones. This genome's genes are matched to them by orthology.
Class: Metabolism > Amino acid metabolism

[Proline degradation, proline => glutamate (module M00970, complete in this genome)]
1. L-Proline => (S)-1-Pyrroline-5-carboxylate. L-Proline + Quinone <=> (S)-1-Pyrroline-5-carboxylate + Hydroquinone (R01253, EC 1.5.5.2). Catalysed by RHH-type transcriptional regulator, proline utilization regulon repressor / proline dehydrogenase / delta 1-pyrroline-5-carboxylate dehydrogenase: putA (UPTC3659_0379).
2. (S)-1-Pyrroline-5-carboxylate <=> L-Glutamate 5-semialdehyde. L-Glutamate 5-semialdehyde <=> (S)-1-Pyrroline-5-carboxylate + H2O (R03314). Non-enzymatic.
3. L-Glutamate 5-semialdehyde => L-Glutamate. L-Glutamate 5-semialdehyde + NADP+ + H2O <=> L-Glutamate + NADPH + H+ (R13148, EC 1.2.1.88). Catalysed by RHH-type transcriptional regulator, proline utilization regulon repressor / proline dehydrogenase / delta 1-pyrroline-5-carboxylate dehydrogenase: putA.

[Further reactions]
- L-Arginine => Agmatine. L-Arginine <=> Agmatine + CO2 (R00566, EC 4.1.1.19). Catalysed by arginine decarboxylase: speA (UPTC3659_0863).
- (S)-1-Pyrroline-5-carboxylate <=> L-Proline. L-Proline + NADP+ <=> (S)-1-Pyrroline-5-carboxylate + NADPH + H+ (R01251, EC 1.5.1.2). Catalysed by pyrroline-5-carboxylate reductase: proC (UPTC3659_1171).
- (S)-1-Pyrroline-5-carboxylate <=> L-Proline. L-Proline + NAD+ <=> (S)-1-Pyrroline-5-carboxylate + NADH + H+ (R01248, EC 1.5.1.2). Catalysed by pyrroline-5-carboxylate reductase: proC.
- Agmatine => N-Carbamoylputrescine. Agmatine + H2O <=> N-Carbamoylputrescine + Ammonia (R01416, EC 3.5.3.12). Catalysed by agmatine deiminase: aguA (UPTC3659_1104).
- N-Carbamoylputrescine => Putrescine. N-Carbamoylputrescine + H2O <=> Putrescine + CO2 + Ammonia (R01152, EC 3.5.1.53). Catalysed by N-carbamoylputrescine amidase: aguB (UPTC3659_1102).
- Spermidine => 4-Aminobutyraldehyde. Spermidine + Oxygen + H2O <=> 1,3-Diaminopropane + 4-Aminobutyraldehyde + Hydrogen peroxide (R01914, EC 1.5.99.6). Catalysed by spermidine dehydrogenase: UPTC3659_1290.
- Spermidine => 4-Aminobutyraldehyde. Spermidine + Acceptor + H2O <=> 1,3-Diaminopropane + 4-Aminobutyraldehyde + Reduced acceptor (R01915, EC 1.5.99.6). Catalysed by spermidine dehydrogenase: UPTC3659_1290.
- Agmatine => N1-[(S)-3-amino-3-carboxypropyl]agmatine. N1-[(S)-3-amino-3-carboxypropyl]agmatine + NADP+ + H2O <=> Agmatine + L-Aspartate 4-semialdehyde + NADPH + H+ (R13291, EC 1.5.1.55). Catalysed by carboxyaminopropylagmatine dehydrogenase: UPTC3659_0477.
- N1-[(S)-3-amino-3-carboxypropyl]agmatine => N1-(3-Aminopropyl)agmatine. N1-[(S)-3-amino-3-carboxypropyl]agmatine <=> N1-(3-Aminopropyl)agmatine + CO2 (R13284, EC 4.1.1.127). Catalysed by carboxyaminopropylagmatine decarboxylase: nspC (UPTC3659_0370).
- L-Glutamate 5-semialdehyde => L-Glutamate. L-Glutamate 5-semialdehyde + NAD+ + H2O <=> L-Glutamate + NADH + H+ (R00245, EC 1.2.1.88). Catalysed by RHH-type transcriptional regulator, proline utilization regulon repressor / proline dehydrogenase / delta 1-pyrroline-5-carboxylate dehydrogenase: putA.
- (S)-1-Pyrroline-5-carboxylate => L-Glutamate. (S)-1-Pyrroline-5-carboxylate + NAD+ + 2 H2O <=> L-Glutamate + NADH + H+ (R00707, EC 1.2.1.88). Catalysed by RHH-type transcriptional regulator, proline utilization regulon repressor / proline dehydrogenase / delta 1-pyrroline-5-carboxylate dehydrogenase: putA.
- L-1-Pyrroline-3-hydroxy-5-carboxylate => Hydroxyproline. Hydroxyproline + NAD+ <=> L-1-Pyrroline-3-hydroxy-5-carboxylate + NADH + H+ (R03291, EC 1.5.1.2). Catalysed by pyrroline-5-carboxylate reductase: proC.
- L-1-Pyrroline-3-hydroxy-5-carboxylate => Hydroxyproline. Hydroxyproline + NADP+ <=> L-1-Pyrroline-3-hydroxy-5-carboxylate + NADPH + H+ (R03293, EC 1.5.1.2). Catalysed by pyrroline-5-carboxylate reductase: proC.
- L-4-Hydroxyglutamate semialdehyde => L-erythro-4-Hydroxyglutamate. L-erythro-4-Hydroxyglutamate + NADH + H+ <=> L-4-Hydroxyglutamate semialdehyde + NAD+ + H2O (R05051, EC 1.2.1.88). Catalysed by RHH-type transcriptional regulator, proline utilization regulon repressor / proline dehydrogenase / delta 1-pyrroline-5-carboxylate dehydrogenase: putA.
- L-erythro-4-Hydroxyglutamate => (4R)-4-Hydroxy-2-oxoglutarate. L-erythro-4-Hydroxyglutamate + 2-Oxoglutarate <=> (4R)-4-Hydroxy-2-oxoglutarate + L-Glutamate (R05052, EC 2.6.1.1). Catalysed by aspartate aminotransferase: aspB (UPTC3659_0619).
- L-erythro-4-Hydroxyglutamate => (4R)-4-Hydroxy-2-oxoglutarate. D-Aspartate + (4R)-4-Hydroxy-2-oxoglutarate <=> Oxaloacetate + L-erythro-4-Hydroxyglutamate (R05053, EC 2.6.1.21). Catalysed by D-alanine transaminase: UPTC3659_1392.
- L-1-Pyrroline-3-hydroxy-5-carboxylate => L-erythro-4-Hydroxyglutamate. L-1-Pyrroline-3-hydroxy-5-carboxylate + NAD+ + 2 H2O <=> L-erythro-4-Hydroxyglutamate + NADH + H+ (R04444, EC 1.2.1.88). Catalysed by RHH-type transcriptional regulator, proline utilization regulon repressor / proline dehydrogenase / delta 1-pyrroline-5-carboxylate dehydrogenase: putA.
- L-1-Pyrroline-3-hydroxy-5-carboxylate => L-erythro-4-Hydroxyglutamate. L-1-Pyrroline-3-hydroxy-5-carboxylate + NADP+ + 2 H2O <=> L-erythro-4-Hydroxyglutamate + NADPH + H+ (R04445, EC 1.2.1.88). Catalysed by RHH-type transcriptional regulator, proline utilization regulon repressor / proline dehydrogenase / delta 1-pyrroline-5-carboxylate dehydrogenase: putA.

[Modules complete in this genome]
- Proline degradation, proline => glutamate (M00970)
